Phenylpropanoid biosynthesis in an organism or community that the file does not name
Subsystem of Model Exported from COBRA Toolbox (emilpaulitz/PCM), a genome-scale metabolic model of an organism or community that the file does not name. It holds 5 reactions and 3 genes.

1. sinapoylcholine sinapohydrolase
   H2O, water + Sinapine => Choline + Sinapate  (chloroplast)
   Note: Evidence and GPR from Uniprot or BRENDA

2. coniferin beta-D-glucosidase
   H2O, water + Coniferin => Glucose + Coniferyl alcohol  (chloroplast)
   Note: Evidence and GPR from Uniprot or BRENDA

3. R08987
   N1,N5,N10-Tri(hydroxyferuloyl) spermidine + S-Adenosylmethionine => H+, proton + N1,N5-Di(hydroxyferuloyl)-N10-sinapoyl spermidine + Adenosylhomocysteine  (chloroplast)
   Genes: ATTsu_0_1G57950
   Note: Imported from aragem model, gpr from Uniprot

4. R08987
   N1,N5,N10-Tri(hydroxyferuloyl) spermidine + S-Adenosylmethionine => H+, proton + N1,N5-Di(hydroxyferuloyl)-N10-sinapoyl spermidine + Adenosylhomocysteine  (chloroplast)
   Genes: ATTsu_0_3G58500
   Note: Imported from aragem model, gpr from Uniprot

5. R08987
   N1,N5,N10-Tri(hydroxyferuloyl) spermidine + S-Adenosylmethionine => H+, proton + N1,N5-Di(hydroxyferuloyl)-N10-sinapoyl spermidine + Adenosylhomocysteine  (chloroplast)
   Genes: ATTsu_0_5G28600
   Note: Imported from aragem model, gpr from Uniprot

Genes: ATTsu_0_1G57950, ATTsu_0_3G58500, ATTsu_0_5G28600